AGORA2 Streptococcus pneumoniae 2071004: Pyrimidine synthesis
Organism: Streptococcus pneumoniae 2071004
22 reactions and 16 genes.

1. Carbamoyl-Phosphate Synthase (Glutamine-Hydrolysing), EC 6.3.5.5
   2 ATP + L-glutamine + H2O + Bicarbonate -> 2 ADP + Carbamoyl phosphate + L-glutamate + 2 H+ + phosphate  (cytosol)
   Genes: 914135.3.1207_1.peg or 914135.3.1208_4.peg

2. aspartate carbamoyltransferase, EC 2.1.3.2
   L-aspartate + Carbamoyl phosphate -> N-Carbamoyl-L-aspartate + H+ + phosphate  (cytosol)
   Genes: 914135.3.1209_5.peg

3. Dihydroorotase, EC 3.5.2.3
   (S)-dihydroorotate + H2O <-> N-Carbamoyl-L-aspartate + H+  (cytosol)
   Genes: 914135.3.1091_6.peg

4. CTP Synthase (Glutamine), EC 6.3.4.2
   ATP + L-glutamine + H2O + UTP -> ADP + CTP + L-glutamate + 2 H+ + phosphate  (cytosol)
   Genes: 914135.3.482_19.peg

5. Fumarate dependent DHORD, EC 1.3.98.1
   (S)-dihydroorotate + Fumarate -> Orotate + Succinate  (cytosol)
   Genes: 914135.3.727_9.peg or 914135.3.923_9.peg

6. Orotidine-5-phosphate pyrophosphate phosphoribosyltransferase, EC 2.4.2.10
   Orotate + 5-Phospho-alpha-D-ribose 1-diphosphate -> Orotidine 5-phosphate + Diphosphate  (cytosol)
   Genes: 914135.3.669_13.peg

7. Orotidine-5-Phosphate Decarboxylase, EC 4.1.1.23
   H+ + Orotidine 5-phosphate -> CO2 + UMP  (cytosol)
   Genes: 914135.3.668_14.peg

8. Uridine Kinase (ATP:Uridine), EC 2.7.1.213, 2.7.1.48
   ATP + Uridine -> ADP + H+ + UMP  (cytosol)
   Genes: AMCSP07_RS08665

9. cytidine kinase (dCTP:Cytidine), EC 2.7.1.48
   Cytidine + dCTP -> CMP + dCDP + H+  (cytosol)
   Genes: AMCSP07_RS08665

10. cytidine kinase (dUTP:Cytidine), EC 2.7.1.48
   Cytidine + dUTP -> CMP + dUDP + H+  (cytosol)
   Genes: AMCSP07_RS08665

11. cytidine kinase (dATP:Cytidine), EC 2.7.1.48
   Cytidine + dATP -> CMP + dADP + H+  (cytosol)
   Genes: AMCSP07_RS08665

12. cytidine kinase (dGTP:Cytidine), EC 2.7.1.48
   Cytidine + dGTP -> CMP + dGDP + H+  (cytosol)
   Genes: AMCSP07_RS08665

13. cytidine kinase (dTTP:Cytidine), EC 2.7.1.48
   Cytidine + dTTP -> CMP + dTDP + H+  (cytosol)
   Genes: AMCSP07_RS08665

14. uridine kinase (GTP:Uridine), EC 2.7.1.48
   GTP + Uridine -> GDP + H+ + UMP  (cytosol)
   Genes: AMCSP07_RS08665

15. uridine kinase (ITP:Uridine), EC 2.7.1.48
   ITP(3-) + Uridine -> H+ + IDP(3-) + UMP  (cytosol)
   Genes: AMCSP07_RS08665

16. uridine kinase (UTP:Uridine), EC 2.7.1.48
   Uridine + UTP -> H+ + UDP + UMP  (cytosol)
   Genes: AMCSP07_RS08665

17. uridine kinase (dCTP:Uridine), EC 2.7.1.48
   dCTP + Uridine -> dCDP + H+ + UMP  (cytosol)
   Genes: AMCSP07_RS08665

18. uridine kinase (dUTP:Uridine), EC 2.7.1.48
   dUTP + Uridine -> dUDP + H+ + UMP  (cytosol)
   Genes: AMCSP07_RS08665

19. uridine kinase (dATP:Uridine), EC 2.7.1.48
   dATP + Uridine -> dADP + H+ + UMP  (cytosol)
   Genes: AMCSP07_RS08665

20. uridine kinase (dGTP:Uridine), EC 2.7.1.48
   dGTP + Uridine -> dGDP + H+ + UMP  (cytosol)
   Genes: AMCSP07_RS08665

21. uridine kinase (dTTP:Uridine), EC 2.7.1.48
   dTTP + Uridine -> dTDP + H+ + UMP  (cytosol)
   Genes: AMCSP07_RS08665

22. yUMP synthetase, EC 4.2.1.70
   alpha-D-Ribose 5-phosphate + uracil <-> H2O + Pseudouridine 5-phosphate  (cytosol)
   Genes: (AMCSP07_RS10455 and AMCSP07_RS08675) or (unknown gene and AMCSP07_RS07495 and unknown gene and (AMCSP07_RS04625 or AMCSP07_RS06390) and AMCSP07_RS11685 and unknown gene)